One carbon pool by folate in Acinetobacter baumannii MDR-TJ
Subsystem of Path2Models BMID000000142513, a genome-scale metabolic model of Acinetobacter baumannii MDR-TJ. It holds 25 reactions and 15 genes.
The model assigns no subsystems; reactions are grouped by the KEGG pathway of their KEGG reaction, so a group may be only a fragment of its pathway. Arrows are two-way because the pipeline did not curate directions.

1. 5,10-Methylenetetrahydrofolate:dUMP C-methyltransferase, EC 2.1.1.45
   (6R)-5,10-methylenetetrahydrofolate + dUMP ⇌ dTMP + dihydrofolate(2-)  (intracellular)
   Genes: ABTJ_03316
   KEGG R02101

2. 5,6,7,8-tetrahydrofolate:NAD+ oxidoreductase, EC 1.5.1.3
   H(+) + NADH(2-) + dihydrofolate(2-) ⇌ (6S)-5,6,7,8-tetrahydrofolate + NAD(+)  (intracellular)
   Genes: ABTJ_03317
   KEGG R00936

3. dihydrofolate:NAD+ oxidoreductase, EC 1.5.1.3
   H(+) + NADH(2-) + folate ⇌ dihydrofolate(2-) + NAD(+)  (intracellular)
   Genes: ABTJ_03317
   KEGG R02235

4. 5,6,7,8-tetrahydrofolate:NADP+ oxidoreductase, EC 1.5.1.3
   H(+) + dihydrofolate(2-) + NADPH ⇌ NADP(+) + (6S)-5,6,7,8-tetrahydrofolate  (intracellular)
   Genes: ABTJ_03317
   KEGG R00939

5. dihydrofolate:NADP+ oxidoreductase, EC 1.5.1.3
   H(+) + NADPH + folate ⇌ dihydrofolate(2-) + NADP(+)  (intracellular)
   Genes: ABTJ_03317
   KEGG R02236

6. 5-methyltetrahydrofolate:NADP+ oxidoreductase, EC 1.5.1.20, 1.7.99.5
   H(+) + (6R)-5,10-methylenetetrahydrofolate + NADPH ⇌ 5-methyltetrahydrofolate(2-) + NADP(+)  (intracellular)
   Genes: ABTJ_01180 or ABTJ_01840
   KEGG R01224

7. 5-Methyltetrahydrofolate:L-homocysteine S-methyltransferase, EC 2.1.1.13, 2.1.1.14
   L-methionine zwitterion + (6S)-5,6,7,8-tetrahydrofolate ⇌ homocysteine zwitterion + 5-methyltetrahydrofolate(2-)  (intracellular)
   Genes: ABTJ_02839 or ABTJ_03095
   KEGG R00946

8. 5-methyltetrahydrofolate:NAD+ oxidoreductase, EC 1.5.1.20
   H(+) + NADH(2-) + (6R)-5,10-methylenetetrahydrofolate ⇌ 5-methyltetrahydrofolate(2-) + NAD(+)  (intracellular)
   Genes: ABTJ_01180 or ABTJ_01840
   KEGG R07168

9. 5-methyltetrahydrofolate:ferredoxin oxidoreductase, EC 1.5.7.1
   2 H(+) + 2 reduced ferredoxin + (6R)-5,10-methylenetetrahydrofolate ⇌ 2 oxidized ferredoxin + 5-methyltetrahydrofolate(2-)  (intracellular)
   Genes: ABTJ_01180 or ABTJ_01840
   KEGG R01217

10. 5,6,7,8-tetrahydrofolate:NAD+ oxidoreductase, EC 1.5.1.3
   2 H(+) + 2 NADH(2-) + folate ⇌ (6S)-5,6,7,8-tetrahydrofolate + 2 NAD(+)  (intracellular)
   Genes: ABTJ_03317
   KEGG R00937

11. 5,10-methylenetetrahydrofolate:NAD+ oxidoreductase, EC 1.5.1.15, 1.5.1.5
   (6R)-5,10-methylenetetrahydrofolate + NAD(+) ⇌ NADH(2-) + (6R)-5,10-methenyltetrahydrofolate  (intracellular)
   Genes: ABTJ_00794
   KEGG R01218

12. R04326, EC 2.1.2.2
   H2O + N(1)-(5-phospho-D-ribosyl)glycinamide(1-) + (6R)-5,10-methenyltetrahydrofolate ⇌ 2 H(+) + N(2)-formyl-N(1)-(5-phospho-D-ribosyl)glycinamide(2-) + (6S)-5,6,7,8-tetrahydrofolate  (intracellular)
   Genes: ABTJ_00866 or ABTJ_02196
   KEGG R04326

13. 10-Formyltetrahydrofolate:5'-phosphoribosylglycinamide formyltransferase, EC 2.1.2.2
   H(+) + N(2)-formyl-N(1)-(5-phospho-D-ribosyl)glycinamide(2-) + (6S)-5,6,7,8-tetrahydrofolate ⇌ 10-formyltetrahydrofolate(2-) + N(1)-(5-phospho-D-ribosyl)glycinamide(1-)  (intracellular)
   Genes: ABTJ_00866 or ABTJ_02196 or ABTJ_01355
   KEGG R04325

14. 10-Formyltetrahydrofolate:5'-phosphoribosyl-5-amino-4-imidazolecarboxamide formyltransferase, EC 2.1.2.3
   10-formyltetrahydrofolate(2-) + 5-amino-1-(5-phospho-D-ribosyl)imidazole-4-carboxamide(2-) ⇌ 5-formamido-1-(5-phospho-D-ribosyl)imidazole-4-carboxamide(2-) + (6S)-5,6,7,8-tetrahydrofolate  (intracellular)
   Genes: ABTJ_01355 or ABTJ_00866 or ABTJ_02196
   KEGG R04560

15. 5,10-Methylenetetrahydrofolate:glycine hydroxymethyltransferase, EC 2.1.2.1
   (6R)-5,10-methylenetetrahydrofolate + H2O + glycine ⇌ L-serine + (6S)-5,6,7,8-tetrahydrofolate  (intracellular)
   Genes: ABTJ_01211
   KEGG R00945

16. 10-Formyltetrahydrofolate amidohydrolase, EC 3.5.1.10
   H2O + 10-formyltetrahydrofolate(2-) ⇌ H(+) + formate + (6S)-5,6,7,8-tetrahydrofolate  (intracellular)
   Genes: ABTJ_03323
   KEGG R00944

17. Formate:tetrahydrofolate ligase (ADP-forming), EC 3.5.4.9, 6.3.4.3
   ATP + formate + (6S)-5,6,7,8-tetrahydrofolate ⇌ 10-formyltetrahydrofolate(2-) + ADP + phosphate  (intracellular)
   Genes: ABTJ_00866 or ABTJ_01355 or ABTJ_02196
   KEGG R00943

18. 5,10-Methenyltetrahydrofolate 5-hydrolase (decyclizing), EC 3.5.4.9, 6.3.4.3
   H2O + (6R)-5,10-methenyltetrahydrofolate ⇌ H(+) + 10-formyltetrahydrofolate(2-)  (intracellular)
   Genes: ABTJ_00794
   KEGG R01655

19. 10-Formyltetrahydrofolate:L-methionyl-tRNA N-formyltransferase, EC 2.1.2.9
   (6S)-5,6,7,8-tetrahydrofolate + N-formylmethionyl-tRNA(fMet) ⇌ 10-formyltetrahydrofolate(2-) + Met-tRNA(Met)  (intracellular)
   Genes: ABTJ_00026
   KEGG R03940

20. 5,6,7,8-tetrahydrofolate:NADP+ oxidoreductase, EC 1.5.1.3
   2 H(+) + 2 NADPH + folate ⇌ 2 NADP(+) + (6S)-5,6,7,8-tetrahydrofolate  (intracellular)
   Genes: ABTJ_03317
   KEGG R00940

21. 5,10-methylenetetrahydrofolate:NADP+ oxidoreductase, EC 1.5.1.5
   (6R)-5,10-methylenetetrahydrofolate + NADP(+) ⇌ (6R)-5,10-methenyltetrahydrofolate + NADPH  (intracellular)
   Genes: ABTJ_00794
   KEGG R01220

22. 5-Formyltetrahydrofolate cyclo-ligase (ADP-forming), EC 6.3.3.2
   H(+) + ATP + 5-Formyltetrahydrofolate ⇌ H(+) + (6R)-5,10-methenyltetrahydrofolate + ADP + phosphate  (intracellular)
   Genes: ABTJ_02778
   KEGG R02301

23. 5-Formiminotetrahydrofolate:L-glutamate N-formiminotransferase, EC 2.1.2.5, 4.3.1.4
   L-glutamate + 5-formimidoyltetrahydrofolate(2-) ⇌ N-formimidoyl-L-glutamate(1-) + (6S)-5,6,7,8-tetrahydrofolate  (intracellular)
   Genes: ABTJ_00081
   KEGG R02287

24. 5,10-Methylenetetrahydrofolate:D-alanine 2-hydroxymethyltransferase, EC 2.1.2.7
   D-alanine zwitterion + (6R)-5,10-methylenetetrahydrofolate + H2O ⇌ 2-methylserine zwitterion + (6S)-5,6,7,8-tetrahydrofolate  (intracellular)
   Genes: ABTJ_01211
   KEGG R01225

25. S-aminomethyldihydrolipoylprotein:(6S)-tetrahydrofolate aminomethyltransferase (ammonia-forming), EC 2.1.2.10
   NH4(+) + dihydrolipoylprotein + (6R)-5,10-methylenetetrahydrofolate ⇌ (6S)-5,6,7,8-tetrahydrofolate + S(8)-aminomethyldihydrolipoylprotein  (intracellular)
   Genes: ABTJ_01211
   KEGG R04125

Genes: ABTJ_00866, ABTJ_02196, ABTJ_01355, ABTJ_03316, ABTJ_01211, ABTJ_02839, ABTJ_03095, ABTJ_03323, ABTJ_03317, ABTJ_01180, ABTJ_01840, ABTJ_00794, ABTJ_02778, ABTJ_00026, ABTJ_00081